Carbon fixation in photosynthetic organisms in Streptomyces albus J1074
Subsystem of SalbSEED (Salb-GEM), a genome-scale metabolic model of Streptomyces albus J1074. It holds 3 reactions and 6 genes.
The model file names no subsystems; reactions are grouped by the subsystem or pathway that their identifiers have in BiGG, VMH, KEGG or MetaCyc, so a group may be only a fragment of its pathway.

reaction | equation | compartment | EC | gene rule | PMID
Sedoheptulose 1,7-bisphosphate D-glyceraldehyde-3-phosphate-lyase | Sedoheptulose 1,7-bisphosphate <-> Glycerone-phosphate + D-Erythrose4-phosphate | cytosol_0 | 4.1.2.-, 4.1.2.13 | XNR_3195 | -
D Fructose 6 phosphate D glyceraldehyde 3 phosphate glycolaldehyde transferase c | D-fructose-6-phosphate + Glyceraldehyde3-phosphate <-> D-Xylulose5-phosphate + D-Erythrose4-phosphate | cytosol_0 | 2.2.1.1 | XNR_4929 or XNR_0246 or XNR_0245 or XNR_1523 | -
D fructose 6 phosphate D erythrose 4 phosphate lyase adding phosphate acetyl phosphate forming c | Phosphate + D-fructose-6-phosphate -> H2O + Acetylphosphate + D-Erythrose4-phosphate | cytosol_0 | 4.1.2.22 | XNR_0831 | -